LWP-GS in an organism or community that the file does not name
Subsystem of GCA_000297775.1 (dienerlab/2026_strain_course), a genome-scale metabolic model of an organism or community that the file does not name. It holds 3 reactions and 2 genes.

1. Formate:tetrahydrofolate ligase (ADP-forming), EC 6.3.4.3
   ATP + Formate + Tetrahydrofolate → Phosphate + ADP + 10-Formyltetrahydrofolate  (cytosol)
   Genes: JH815513_1_4
   KEGG R00943; MetaNetX MNXR99672

2. 5,10-Methenyltetrahydrofolate 5-hydrolase(decyclizing), EC 3.5.4.9
   H2O + 5-10-Methenyltetrahydrofolate ⇌ H+ + 10-Formyltetrahydrofolate  (cytosol)
   Genes: JH815518_1_173
   KEGG R01655; MetaNetX MNXR101748

3. 5,10-methylenetetrahydrofolate:NADP+ oxidoreductase, EC 1.5.1.5
   NADP + 5-10-Methylenetetrahydrofolate ⇌ NADPH + 5-10-Methenyltetrahydrofolate  (cytosol)
   Genes: JH815518_1_173
   KEGG R01220; MetaNetX MNXR101749